# RNA degradation - Campylobacter coli RM5611
KEGG pathway ccoi03018
Organism: Campylobacter coli RM5611 (Prokaryotes > Bacteria > Campylobacterota > Campylobacter)
Projected from a reference pathway through KEGG orthologs, so not all of it need apply to this organism.
Class: Genetic Information Processing > Folding, sorting and degradation

[Genes]
  YSU_02535: RNA pyrophosphohydrolase [K08311; EC 3.6.1.-]
  eno (YSU_08480): enolase [K01689; EC 4.2.1.11]
  YSU_02660: polynucleotide phosphorylase [K00962; EC 2.7.7.8]
  YSU_05800: ribonuclease R [K12573; EC 3.1.13.1]
  YSU_03215: transcription termination factor Rho [K03628]
  YSU_02955: ribonuclease [K18682; EC 3.1.-.-]
  YSU_08655: ribonuclease J [K12574; EC 3.1.-.-]
  dnaK (YSU_05270): molecular chaperone DnaK [K04043]
  groEL (YSU_02895): molecular chaperone GroEL [K04077; EC 5.6.1.7]
  YSU_02090: polyphosphate kinase [K00937; EC 2.7.4.1]
  YSU_05920: polyphosphate kinase [K22468; EC 2.7.4.34]
